Cardiolipin Biosynthesis CL(a-13:0/i-16:0/18:2(9Z,11Z)/25:0) (SMP0438899)

Organism: Homo sapiens
Category: Metabolite Pathway / Metabolic

Summary:
Cardiolipin (CL) is an important component of the inner mitochondrial membrane where it constitutes about 20% of the total lipid composition. It is essential for the optimal function of numerous enzymes that are involved in mitochondrial energy metabolism (Wikipedia). Cardiolipin biosynthesis occurs mainly in the mitochondria, but there also exists an alternative synthesis route for CDP-diacylglycerol that takes place in the endoplasmic reticulum. This second route may supplement this pathway. All membrane-localized enzymes are coloured dark green in the image. First, dihydroxyacetone phosphate (or glycerone phosphate) from glycolysis is used by the cytosolic enzyme glycerol-3-phosphate dehydrogenase [NAD(+)] to synthesize sn-glycerol 3-phosphate. Second, the mitochondrial outer membrane enzyme glycerol-3-phosphate acyltransferase esterifies an acyl-group to the sn-1 position of sn-glycerol 3-phosphate to form 1-acyl-sn-glycerol 3-phosphate (lysophosphatidic acid or LPA). Third, the enzyme 1-acyl-sn-glycerol-3-phosphate acyltransferase converts LPA into phosphatidic acid (PA or 1,2-diacyl-sn-glycerol 3-phosphate) by esterifying an acyl-group to the sn-2 position of the glycerol backbone. PA is then transferred to the inner mitochondrial membrane to continue cardiolipin synthesis. Fourth, magnesium-dependent phosphatidate cytidylyltransferase catalyzes the conversion of PA into CDP-diacylglycerol. Fifth, CDP-diacylglycerol--glycerol-3-phosphate 3-phosphatidyltransferase synthesizes phosphatidylglycerophosphate (PGP). Sixth, phosphatidylglycerophosphatase and protein-tyrosine phosphatase dephosphorylates PGP to form phosphatidylglycerol (PG). Last, cardiolipin synthase catalyzes the synthesis of cardiolipin by transferring a phosphatidyl group from a second CDP-diacylglycerol to PG. It requires a divalent metal cation cofactor.

References:
PMID 16678169, PMID 21173190, PMID 22409430, PMID 16460752, PMID 24549054, PMID 7772607, PMID 14702039, PMID 17974005